De Novo Triacylglycerol Biosynthesis TG(18:1(9Z)/22:2(13Z,16Z)/24:1(15Z)) (SMP0066604, PW067614)

Organism: Mus musculus
Category: Metabolic

Description:
A triglyceride (TG, triacylglycerol, TAG, or triacylglyceride) is an ester derived from glycerol and three fatty acids. Triglycerides are the main constituents of body fat in humans and other animals, as well as vegetable fat. They are also present in the blood to enable the bidirectional transference of adipose fat and blood glucose from the liver, and are a major component of human skin oils (Wikipedia). De novo biosynthesis of triglycerides is also known as the phosphatidic acid pathway, and it is mainly associated with the liver and adipose tissue. All membrane-localized enzymes are coloured dark green in the image. First, dihydroxyacetone phosphate (or glycerone phosphate) from glycolysis is used by the cytosolic enzyme glycerol-3-phosphate dehydrogenase [NAD(+)] to synthesize sn-glycerol 3-phosphate. Second, the mitochondrial outer membrane enzyme glycerol-3-phosphate acyltransferase esterifies an acyl-group to the sn-1 position of sn-glycerol 3-phosphate to form 1-acyl-sn-glycerol 3-phosphate (lysophosphatidic acid or LPA). The next three steps are localized to the endoplasmic reticulum membrane. The enzyme 1-acyl-sn-glycerol-3-phosphate acyltransferase converts LPA into phosphatidic acid (1,2-diacyl-sn-glycerol 3-phosphate) by esterifying an acyl-group to the sn-2 position of the glycerol backbone. Next, magnesium-dependent phosphatidate phosphatase catalyzes the conversion of phosphatidic acid into diacylglycerol. Last, the enzyme diacylglycerol O-acyltransferase synthesizes triacylglycerol from diacylglycerol and a fatty acyl-CoA.

Proteins:
Diacylglycerol O-acyltransferase 1 (Dgat1, Q9Z2A7); Glycerol-3-phosphate acyltransferase 1, mitochondrial (Gpam, Q61586); Phosphatidate phosphatase LPIN1 (Lpin1, Q91ZP3); 1-acyl-sn-glycerol-3-phosphate acyltransferase beta (Agpat2, Q8K3K7); Glycerol-3-phosphate dehydrogenase [NAD(+)], cytoplasmic (Gpd1, P13707)

Metabolites:
Coenzyme A; DG(18:1(9Z)/22:2(13Z,16Z)/0:0); Dihydroxyacetone phosphate; Docosadienoyl-CoA; Glycerol 3-phosphate; Hydrogen Ion; LPA(18:1(9Z)/0:0); NAD; NADH; Nervonoyl-CoA; Oleoyl-CoA; PA(18:1(9Z)/22:2(13Z,16Z)); Phosphate; TG(18:1(9Z)/22:2(13Z,16Z)/24:1(15Z)); Water

Steps:
1. NADH + Dihydroxyacetone phosphate + Hydrogen Ion => NAD + Glycerol 3-phosphate; enzyme: Glycerol-3-phosphate dehydrogenase [NAD(+)], cytoplasmic (Gpd1)
2. Oleoyl-CoA + Glycerol 3-phosphate => Coenzyme A + LPA(18:1(9Z)/0:0); enzyme: Glycerol-3-phosphate acyltransferase 1, mitochondrial (Gpam)
3. Transport: LPA(18:1(9Z)/0:0) [Mitochondrial Outer Membrane] => LPA(18:1(9Z)/0:0) [Endoplasmic Reticulum Membrane]
4. LPA(18:1(9Z)/0:0) + Docosadienoyl-CoA => Coenzyme A + PA(18:1(9Z)/22:2(13Z,16Z)); enzyme: 1-acyl-sn-glycerol-3-phosphate acyltransferase beta (Agpat2)
5. Water + PA(18:1(9Z)/22:2(13Z,16Z)) => DG(18:1(9Z)/22:2(13Z,16Z)/0:0) + Phosphate; enzyme: Phosphatidate phosphatase LPIN1 (Lpin1)
6. Nervonoyl-CoA + DG(18:1(9Z)/22:2(13Z,16Z)/0:0) => Coenzyme A + TG(18:1(9Z)/22:2(13Z,16Z)/24:1(15Z)); enzyme: Diacylglycerol O-acyltransferase 1 (Dgat1)

Linked pathways:
Glycolysis via Dihydroxyacetone phosphate